Pathway: Bacterial secretion system - Klebsiella pneumoniae subsp. pneumoniae MGH 78578 (serotype K52)
KEGG pathway kpn03070
Organism: Klebsiella pneumoniae subsp. pneumoniae MGH 78578 (serotype K52) (Prokaryotes > Bacteria > Enterobacteria > Klebsiella)
The steps and any description are KEGG's general ones. This genome's genes are matched to them by orthology.
Class: Environmental Information Processing > Membrane transport

[Genes]
  tolC (KPN_03449): outer membrane channel precursor protein [K12340]
  pulD (KPN_00160): Pullulanase D protein [K02453]
  pulC (KPN_00161): Pullulanase C protein [K02452]
  pulF (KPN_00158): Pullulanase F protein [K02455]
  pulG (KPN_00157): Pullulanase G protein [K02456]
  pulH (KPN_00156): Pullulanase H protein [K02457]
  pulI (KPN_00155): Pullulanase I protein [K02458]
  pulJ (KPN_00154): Pullulanase J protein [K02459]
  pulK (KPN_00153): Pullulanase K protein [K02460]
  pulL (KPN_00152): Pullulanase L protein [K02461]
  pulM (KPN_00151): Pullulanase M protein [K02462]
  pulE (KPN_00159): Pullulanase E protein [K02454; EC 7.4.2.8]
  pulQ (KPN_00149): Pullulanase Q protein [K02464; EC 3.4.23.43, 2.1.1.-]
  secD (KPN_00359): protein export protein SecD [K03072]
  secF (KPN_00360): protein export protein SecF [K03074]
  secE (KPN_04358): translocase [K03073]
  secG (KPN_03585): protein-export membrane protein [K03075]
  prlA (KPN_03699): preprotein translocase SecY [K03076]
  yajC (KPN_00358): preprotein translocase subunit YajC [K03210]
  yidC (KPN_04109): inner membrane protein translocase component YidC [K03217]
  secA (KPN_00102): translocase [K03070; EC 7.4.2.8]
  yacA (KPN_00101): SecA regulator SecM [K13301]
  ftsY (KPN_03830): cell division membrane protein [K03110]
  secB (KPN_03953): export protein SecB [K03071]
  ffh (KPN_02933): 4.5S-RNP protein, GTP-binding export factor [K03106; EC 3.6.5.4]
  tatA (KPN_04332): twin arginine translocase protein A [K03116]
  tatB (KPN_04333): sec-independent translocase [K03117]
  tatC (KPN_04334): component of Sec-independent translocase [K03118]
  tatE (KPN_00659): twin argininte translocase protein A [K03425]
  KPN_01329: hypothetical protein [K11904]
  KPN_02273: hypothetical protein [K11904]
  KPN_03170: hypothetical protein [K11904]
  KPN_01327: hypothetical protein [K11903]
  KPN_03092: aminoacyl-histidine dipeptidase (peptidase D) [K11903]
  KPN_02248: hypothetical protein [K11906]
  KPN_01342: hypothetical protein [K11891]
  KPN_02251: hypothetical protein [K11891]
  KPN_03175: hypothetical protein [K11891]
  KPN_01325: hypothetical protein [K11892]
  KPN_01328: putative protease [K11907]
